One subsystem of iRJ1321_auto (pwendering/respiration_modelling), a genome-scale metabolic model of an organism or community that the file does not name: 24 reactions and 32 genes.

- beta-D-Glucose <-> beta-D-Fructose in the cytoplasm. aldose-ketose-isomerase (EC 5.3.1.5), encoded by Naga_100041g45.
- H+ + Reduced nicotinamide adenine dinucleotide + beta-D-Fructose <-> NAD+ + D-Mannitol in the cytoplasm. mannitol 2-dehydrogenase (EC 1.1.1.67), encoded by Naga_100079g17.
- NAD+ + D-Mannitol <-> H+ + Reduced nicotinamide adenine dinucleotide + D-Mannose in the cytoplasm. mannitol dehydrogenase (EC 1.1.1.255), encoded by (Naga_100026g50) or (Naga_100037g21) or (Naga_100122g8) or (Naga_100011g89) or (Naga_100793g1) or (Naga_100017g10).
- NAD+ + D-Mannitol 1-phosphate <-> H+ + Reduced nicotinamide adenine dinucleotide + D-Fructose 6-phosphate in the cytoplasm. mannitol-1-phosphate 5-dehydrogenase (EC 1.1.1.17), encoded by (Naga_100098g21) or (Naga_100079g17).
- D-Fructose 6-phosphate <-> D-Mannose 6-phosphate in the cytoplasm. mannose-6-phosphate isomerase (EC 5.3.1.8), encoded by (Naga_100016g79) or (Naga_100003g59).
- D-Mannose 6-phosphate <-> D-Mannose 1-phosphate in the cytoplasm. phosphomannomutase (EC 5.4.2.8), encoded by (Naga_100002g77) or (Naga_100096g21).
- H+ + D-Mannose 1-phosphate + Guanosine 5-triphosphate -> Diphosphate + GDP-mannose in the cytoplasm. mannose-1-phosphate guanylyltransferase (EC 2.7.7.13), no gene assigned.
- GDP-mannose -> H2O + GDP-4-dehydro-6-deoxy-D-mannose in the cytoplasm. gdp-mannose 4,6-dehydratase (EC 4.2.1.47), encoded by (Naga_100400g9) or (Naga_100691g3).
- H+ + Reduced nicotinamide adenine dinucleotide phosphate + GDP-4-dehydro-6-deoxy-D-mannose -> NADP+ + GDP-L-fucose in the cytoplasm. gdp-l-fucose synthase (EC 1.1.1.271), encoded by Naga_100048g33.
- H+ + Guanosine 5-triphosphate + L-Fucose 1-phosphate <-> Diphosphate + GDP-L-fucose in the cytoplasm. fucose-1-phosphate guanylyltransferase (EC 2.7.7.30), encoded by Naga_100121g5.
- Diphosphate + D-Fructose 6-phosphate <-> H+ + Orthophosphate + beta-D-Fructose 1,6-bisphosphate in the cytoplasm. diphosphate---fructose-6-phosphate 1-phosphotransferase (EC 2.7.1.90), encoded by (Naga_100268g2) or (Naga_100138g9).
- Adenosine 5-triphosphate + D-Fructose 6-phosphate -> H+ + Adenosine 5-diphosphate + D-Fructose 2,6-bisphosphate in the cytoplasm. 6-phosphofructo-2-kinase (EC 2.7.1.105), encoded by (Naga_100030g26) or (Naga_100969g3) or (Naga_100015g63) or (Naga_100004g69).
- H+ + Adenosine 5-diphosphate + L-Fucose 1-phosphate <-> Adenosine 5-triphosphate + L-Fucose in the cytoplasm. fucokinase (EC 2.7.1.52), encoded by Naga_100121g5.
- Adenosine 5-triphosphate + beta-D-Fructose -> H+ + Adenosine 5-diphosphate + D-Fructose 6-phosphate in the cytoplasm. fructokinase (EC 2.7.1.4), encoded by (Naga_100529g1) or (Naga_100580g1).
- H2O + D-Fructose 2,6-bisphosphate -> Orthophosphate + D-Fructose 6-phosphate in the cytoplasm. fructose-2,6-bisphosphate 2-phosphatase (EC 3.1.3.46), encoded by (Naga_100030g26) or (Naga_100969g3) or (Naga_102887g1) or (Naga_100015g63) or (Naga_100004g69).
- L-Rhamnose <-> L-Rhamnofuranose in the cytoplasm. NanoG0356, no gene assigned.
- D-Mannose 6-phosphate <-> D-Mannose 1-phosphate in the mitochondrion. phosphomannomutase (EC 5.4.2.8), encoded by (Naga_100002g77) or (Naga_100096g21).
- NAD+ + D-Mannitol <-> H+ + Reduced nicotinamide adenine dinucleotide + D-Mannose in the chloroplast. mannitol dehydrogenase (EC 1.1.1.255), encoded by (Naga_100026g50) or (Naga_100037g21) or (Naga_100122g8) or (Naga_100011g89) or (Naga_100793g1) or (Naga_100017g10).
- Adenosine 5-triphosphate + D-Mannose -> H+ + Adenosine 5-diphosphate + D-Mannose 6-phosphate in the chloroplast. ATP:D-mannose 6-phosphotransferase, encoded by Naga_100119g19.
- H+ + Reduced nicotinamide adenine dinucleotide phosphate + D-Mannose 6-phosphate -> NADP+ + D-Mannitol 1-phosphate in the chloroplast. mannose-6-phosphate 6-reductase (EC 1.1.1.224), encoded by Naga_100003g115.
- Adenosine 5-triphosphate + beta-D-Fructose -> H+ + Adenosine 5-diphosphate + D-Fructose 1-phosphate in the chloroplast. ATP:D-fructose 1-phosphotransferase, encoded by Naga_100056g31.
- D-Fructose 1-phosphate -> Dihydroxyacetone phosphate + D-Glyceraldehyde in the chloroplast. fructose-bisphosphate aldolase (EC 4.1.2.13), encoded by (Naga_100049g16) or (Naga_100154g7) or (Naga_100119g3).
- D-Fructose 1-phosphate -> Dihydroxyacetone phosphate + D-Glyceraldehyde in the cytoplasm. fructose-bisphosphate aldolase (EC 4.1.2.13), encoded by (Naga_100049g16) or (Naga_100154g7) or (Naga_100119g3).
- D-Fructose 1-phosphate -> Dihydroxyacetone phosphate + D-Glyceraldehyde in the mitochondrion. fructose-bisphosphate aldolase (EC 4.1.2.13), encoded by (Naga_100049g16) or (Naga_100154g7) or (Naga_100119g3).

Subsystem: Carbohydrate metabolism: Fructose and mannose metabolism